One subsystem of Path2Models BMID000000141527, a genome-scale metabolic model of Clostridiales genomosp. BVAB3 (strain UPII9-5): 1 reaction and 1 gene.
The model assigns no subsystems; reactions are grouped by the KEGG pathway of their KEGG reaction, so a group may be only a fragment of its pathway. Arrows are two-way because the pipeline did not curate directions.

1. ATP:D-glucose 6-phosphotransferase, EC 2.7.1.1, 2.7.1.2
   H(+) + beta-D-glucose 6-phosphate(2-) + ADP <-> ATP + D-glucopyranose  (intracellular)
   Genes: HMPREF0868_1026

Subsystem: Butirosin and neomycin biosynthesis